1950692.0 (lanl/friendlyNets): Purine metabolism
Organism: Bacteroidales bacterium UBA6397
54 reactions and 32 genes.
The model file names no subsystems; reactions are grouped by the subsystem or pathway that their identifiers have in BiGG, VMH, KEGG or MetaCyc, so a group may be only a fragment of its pathway.

reaction | equation | compartment | EC | gene rule | PMID
rxn01962_c0: XTP pyrophosphohydrolase | XTP + H2O → XMP + PPi + 2 H+ | cytosol | 3.6.1.-, 3.6.1.19, 3.6.1.66 | MDA3824083.1 | -
rxn00917_c0: Xanthosine-5'-phosphate:L-glutamine amido-ligase (AMP-forming) | H2O + ATP + L-Glutamine + XMP → PPi + AMP + L-Glutamate + 3 H+ + GMP | cytosol | 6.3.5.2 | MDA3822037.1 or MDA3822899.1 or MDA3822037.1 or MDA3822899.1 | -
rxn00913_c0: Guanosine 5'-monophosphate phosphohydrolase | GMP + H2O → Guanosine + Phosphate | cytosol | 3.1.3.5 | MDA3823972.1 or MDA3823468.1 | -
rxn01548_c0: guanosine:phosphate alpha-D-ribosyltransferase | Phosphate + Guanosine ⇌ Guanine + Ribose 1-phosphate | cytosol | 2.4.2.1, 2.4.2.15 | MDA3821671.1 | -
rxn00915_c0: GMP:diphosphate 5-phospho-alpha-D-ribosyltransferase | PRPP + Guanine → PPi + H+ + GMP | cytosol | 2.4.2.22, 2.4.2.7, 2.4.2.8 | MDA3822786.1 | -
rxn00239_c0: ATP:GMP phosphotransferase | ATP + H+ + GMP → ADP + GDP | cytosol | 2.7.4.8 | - | -
rxn01446_c0: Deoxyguanosine:orthophosphate ribosyltransferase | Phosphate + Deoxyguanosine ⇌ Guanine + deoxyribose-1-phosphate | cytosol | 2.4.2.1, 2.4.2.4 | MDA3821671.1 | -
rxn01226_c0: Guanosine ribohydrolase | H2O + Guanosine ⇌ D-Ribose + Guanine | cytosol | 3.2.2.1, 3.2.2.8 | MDA3822269.1 | -
rxn01545_c0: Xanthosine ribohydrolase | Xanthosine + H2O ⇌ D-Ribose + XAN | cytosol | 3.2.2.1, 3.2.2.8 | MDA3822269.1 | -
rxn01299_c0: Inosine ribohydrolase | H2O + Inosine ⇌ D-Ribose + HYXN | cytosol | 3.2.2.1, 3.2.2.2, 3.2.2.8 | MDA3822269.1 | -
rxn00836_c0: IMP:diphosphate phospho-D-ribosyltransferase | PRPP + HYXN → IMP + PPi + H+ | cytosol | 2.4.2.8 | MDA3822786.1 | -
rxn00838_c0: IMP:L-aspartate ligase (GDP-forming) | GTP + L-Aspartate + IMP → Adenylosuccinate + Phosphate + GDP + 2 H+ | cytosol | 6.3.4.4 | MDA3822225.1 | -
rxn00831_c0: Inosine 5'-monophosphate phosphohydrolase | H2O + IMP → Phosphate + Inosine | cytosol | 3.1.3.5, 3.1.3.99 | MDA3823468.1 or MDA3823972.1 | -
rxn01358_c0: inosine:phosphate alpha-D-ribosyltransferase | Phosphate + Inosine ⇌ Ribose 1-phosphate + HYXN | cytosol | 2.4.2.1, 2.4.2.15 | MDA3821671.1 | -
rxn01985_c0: Deoxyinosine:orthophosphate ribosyltransferase | Phosphate + Deoxyinosine ⇌ HYXN + deoxyribose-1-phosphate | cytosol | 2.4.2.1, 2.4.2.4 | MDA3821671.1 | -
rxn01859_c0: Deoxyadenosine:orthophosphate ribosyltransferase | Phosphate + Deoxyadenosine ⇌ deoxyribose-1-phosphate + Adenine | cytosol | 2.4.2.1 | MDA3821671.1 | -
rxn00926_c0: Adenine aminohydrolase | Adenine + H2O + H+ → NH3 + HYXN | cytosol | 3.5.4.2 | MDA3822086.1 | -
rxn00131_c0: AMP phosphoribohydrolase | H2O + AMP ⇌ ribose-5-phosphate + Adenine | cytosol | 3.2.2.4 | MDA3823415.1 | -
rxn01138_c0: Adenosine:phosphate alpha-D-ribosyltransferase | Phosphate + Adenosine ⇌ Adenine + Ribose 1-phosphate | cytosol | 2.4.2.1 | MDA3821671.1 | -
rxn01649_c0: Xanthosine:orthophosphate ribosyltransferase | Phosphate + Xanthosine ⇌ XAN + Ribose 1-phosphate | cytosol | 2.4.2.-, 2.4.2.1 | MDA3821671.1 | -
rxn00832_c0: IMP 1,2-hydrolase (decyclizing) | H2O + IMP ⇌ FAICAR | cytosol | 2.1.2.3, 3.5.4.10 | MDA3822959.1 or MDA3821642.1 | -
rxn03137_c0: 10-Formyltetrahydrofolate:5'-phosphoribosyl-5-amino-4-imidazolecarboxamide formyltransferase | AICAR + 10-Formyltetrahydrofolate ⇌ Tetrahydrofolate + FAICAR | cytosol | 2.1.2.3 | MDA3821642.1 | -
rxn03004_c0: 10-Formyltetrahydrofolate:5'-phosphoribosylglycinamide formyltransferase | 10-Formyltetrahydrofolate + GAR ⇌ H+ + Tetrahydrofolate + N-Formyl-GAR | cytosol | 2.1.2.2 | MDA3823298.1 | -
rxn03084_c0: 5'-Phosphoribosylformylglycinamide:L-glutamine amido-ligase (ADP-forming) | H2O + ATP + L-Glutamine + N-Formyl-GAR → ADP + Phosphate + L-Glutamate + H+ + 5'-Phosphoribosylformylglycinamidine | cytosol | 6.3.5.3 | (MDA3821699.1 or MDA3821886.1) and MDA3821699.1 | -
rxn02937_c0: 2-(Formamido)-N1-(5-phosphoribosyl)acetamidine cyclo-ligase (ADP-forming) | 5'-Phosphoribosylformylglycinamidine + ATP → AIR + ADP + Phosphate + H+ | cytosol | 6.3.3.1 | MDA3823139.1 | -
rxn00914_c0: ATP:guanosine 5'-phosphotransferase | ATP + Guanosine → ADP + H+ + GMP | cytosol | 2.7.1.73 | - | -
rxn01961_c0: Xanthosine 5'-phosphate phosphohydrolase | H2O + XMP → Phosphate + Xanthosine | cytosol | 3.1.3.5 | MDA3823972.1 or MDA3823468.1 | -
rxn00242_c0: guanosine-3',5'-bis(diphosphate) 3'-diphosphohydrolase | Guanosine 3',5'-bis(diphosphate) + H2O → PPi + GDP | cytosol | 3.1.7.2 | MDA3821890.1 or MDA3823186.1 | -
rxn00514_c0: Inosine 5'-triphosphate pyrophosphohydrolase | ITP + H2O → PPi + 2 H+ + IMP | cytosol | 3.6.1.-, 3.6.1.19, 3.6.1.8 | MDA3824083.1 | -
rxn00097_c0: ATP:AMP phosphotransferase | ATP + AMP + H+ ⇌ 2 ADP | cytosol | 2.7.4.3 | MDA3822785.1 | -
rxn01354_c0: dGTP:pyruvate 2-O-phosphotransferase | dGTP + Pyruvate ⇌ dGDP + Phosphoenolpyruvate + H+ | cytosol | 2.7.1.40 | MDA3821695.1 | -
rxn00840_c0: dATP:pyruvate 2-O-phosphotransferase | Pyruvate + dATP ⇌ Phosphoenolpyruvate + H+ + dADP | cytosol | 2.7.1.40 | MDA3821695.1 | -
rxn01127_c0: ATP:dAMP phosphotransferase | ATP + H+ + dAMP ⇌ ADP + dADP | cytosol | 2.7.4.11, 2.7.4.3 | MDA3822785.1 | -
rxn00790_c0: 5-phosphoribosylamine:diphosphate phospho-alpha-D-ribosyltransferase (glutamate-amidating) | H2O + L-Glutamine + PRPP → 5-Phosphoribosylamine + PPi + L-Glutamate + H+ | cytosol | 2.4.2.14 | MDA3821429.1 or MDA3824214.1 | -
rxn02895_c0: 5-Phospho-D-ribosylamine:glycine ligase (ADP-forming) | ATP + Glycine + 5-Phosphoribosylamine → ADP + Phosphate + H+ + GAR | cytosol | 6.3.4.13 | MDA3822183.1 | -
rxn00132_c0: Adenosine 5'-monophosphate phosphohydrolase | H2O + AMP → Phosphate + Adenosine | cytosol | 3.1.3.5 | MDA3823972.1 | -
rxn05115_c0: 5-carboxyamino-1-(5-phospho-D-ribosyl)imidazole carboxymutase | 5-phosphoribosyl-5-carboxyaminoimidazole ⇌ 5'-Phosphoribosyl-4-carboxy-5-aminoimidazole | cytosol | 5.4.99.18 | MDA3822787.1 | -
rxn03147_c0: 1-(5-Phosphoribosyl)-5-amino-4-carboxyimidazole:L-aspartate ligase (ADP-forming) | 5'-Phosphoribosyl-4-carboxy-5-aminoimidazole + ATP + L-Aspartate → SAICAR + ADP + Phosphate + H+ | cytosol | 6.3.2.6 | MDA3821585.1 | -
rxn00379_c0: ATP:sulfate adenylyltransferase | ATP + Sulfate → PPi + APS | cytosol | 2.7.7.4 | MDA3821986.1 or MDA3821987.1 | -
rxn00304_c0: GTP:pyruvate 2-O-phosphotransferase | Pyruvate + GTP → GDP + Phosphoenolpyruvate + H+ | cytosol | 2.7.1.40 | MDA3821695.1 | -
rxn00303_c0: ATP:GTP 3'-diphosphotransferase | ATP + GTP → Guanosine 5'-triphosphate,3'-diphosphate + AMP + 2 H+ | cytosol | 2.7.6.5 | MDA3821890.1 or MDA3823186.1 | -
rxn00065_c0: ATP diphosphate-lyase (cyclizing; 3',5'-cyclic-AMP-forming) | ATP → cAMP + PPi + H+ | cytosol | 4.6.1.1 | MDA3823155.1 | -
rxn01351_c0: 2'-Deoxyguanosine 5'-triphosphate diphosphohydrolase | H2O + dGTP → PPi + 2 H+ + dGMP | cytosol | 3.6.1.-, 3.6.1.19 | MDA3821588.1 | -
rxn01445_c0: 2'-Deoxyguanosine 5'-monophosphate phosphohydrolase | dGMP + H2O → Deoxyguanosine + Phosphate | cytosol | 3.1.3.5 | MDA3823972.1 or MDA3823468.1 | -
rxn01444_c0: ATP:deoxyguanosine 5'-phosphotransferase | ATP + Deoxyguanosine → ADP + H+ + dGMP | cytosol | 2.7.1.113 | MDA3822944.1 and MDA3822944.1 | -
rxn01509_c0: ATP:(d)GMP phosphotransferase | ATP + H+ + dGMP → ADP + dGDP | cytosol | 2.7.4.12, 2.7.4.8 | - | -
rxn00301_c0: GTP diphosphohydrolase (diphosphate-forming) | H2O + GTP → PPi + 2 H+ + GMP | cytosol | 3.6.1.19, 3.6.1.8 | MDA3821588.1 | -
rxn05233_c0: 2'-Deoxyguanosine 5'-diphosphate:oxidized-thioredoxin 2'-oxidoreductase | GDP + trdrd → H2O + dGDP + trdox | cytosol | 1.17.4.1 | MDA3822921.1 | -
rxn00063_c0: ATP diphosphohydrolase (diphosphate-forming) | H2O + ATP → PPi + AMP + 2 H+ | cytosol | 3.6.1.8 | MDA3821588.1 | -
rxn02518_c0: 2'-Deoxyinosine-5'-triphosphate pyrophosphohydrolase | dITP + H2O → dIMP + PPi + 2 H+ | cytosol | 3.6.1.-, 3.6.1.19 | MDA3824083.1 | -
rxn04457_c0: rxn04457 | 5-Hydroxy-2-oxo-4-ureido-2,5-dihydro-1H-imidazole-5-carboxylate → (R)-Allantoin + CO2 | cytosol | - | - | -
rxn00237_c0: ATP:GDP phosphotransferase | ATP + GDP → ADP + GTP | cytosol | 2.7.4.6 | - | -
rxn01508_c0: ATP:deoxyadenosine 5'-phosphotransferase | ATP + Deoxyadenosine → dAMP + ADP + H+ | cytosol | 2.7.1.76 | MDA3822944.1 and MDA3822944.1 | -
rxn01507_c0: 2'-Deoxyadenosine 5'-monophosphate phosphohydrolase | H2O + dAMP → Phosphate + Deoxyadenosine | cytosol | 3.1.3.5 | MDA3823972.1 or MDA3823468.1 | -

Genes: MDA3822786.1, MDA3821671.1, MDA3824083.1, MDA3821890.1, MDA3823186.1, MDA3822785.1, MDA3822086.1, MDA3823972.1, MDA3823468.1, MDA3823415.1, MDA3821695.1, MDA3822037.1, MDA3822899.1, MDA3822944.1, MDA3822269.1, MDA3821429.1, MDA3824214.1, MDA3822225.1, MDA3821585.1, MDA3822959.1, MDA3821642.1, MDA3822787.1, MDA3822183.1, MDA3821986.1, MDA3821987.1, MDA3823155.1, MDA3823139.1, MDA3821588.1, MDA3821699.1, MDA3821886.1, MDA3822921.1, MDA3823298.1